Pathway: Sulfur metabolism - Bacillus sp. CRB-7
KEGG pathway bcrb00920
Organism: Bacillus sp. CRB-7
Derived from the reference map by orthology, which does not show that the pathway is active here.
Only part of this genome's gene assignments is listed here.
Class: Metabolism > Energy metabolism

[Reactions]
- Adenylyl sulfate => 3'-Phosphoadenylyl sulfate. ATP + Adenylyl sulfate <=> ADP + 3'-Phosphoadenylyl sulfate (R00509, EC 2.7.1.25). Catalysed by adenylylsulfate kinase: cysC (K8M08_06695).
- L-Serine => O-Acetyl-L-serine. L-Serine + Acetyl-CoA <=> O-Acetyl-L-serine + CoA (R00586, EC 2.3.1.30). Catalysed by serine O-acetyltransferase: cysE (K8M08_13115).
